AGORA 1.03 Clostridium sartagoforme AAU1: Glutamate metabolism
Organism: Clostridium sartagoforme AAU1
6 reactions and 15 genes.

reaction | equation | compartment | EC | gene rule | PMID
glutamate racemase | D-Glutamate <-> L-glutamate(1-) | cytosol | 5.1.1.3 | g.31085.CDS.1530 or g.31085.CDS.3903 | -
Glutamine Synthetase | ATP + L-glutamate(1-) + Ammonium -> ADP + L-glutamine + H+ + phosphate | cytosol | 6.3.1.2 | g.31085.CDS.1492 or g.31085.CDS.3734 | -
glutaminase | L-glutamine + H2O -> L-glutamate(1-) + Ammonium | cytosol | 1.4.1.13, 1.4.7.1, 3.5.1.2 | (g.31085.CDS.1571 or g.31085.CDS.1463) or g.31085.CDS.1832 | -
Glutamate Decarboxylase | L-glutamate(1-) + H+ -> 4-Aminobutanoate + CO2 | cytosol | 4.1.1.15 | g.31085.CDS.3095 or g.31085.CDS.1646 | -
glutamate dehydrogenase (NADP) | L-glutamate(1-) + H2O + NADP+ <-> 2-Oxoglutarate + H+ + NADPH + Ammonium | cytosol | 1.4.1.13, 1.4.1.3, 1.4.1.4 | g.31085.CDS.2545 | -
L-Glutamate:NADP+ oxidoreductase (transaminating) | 2 L-glutamate(1-) + NADP+ <-> 2-Oxoglutarate + L-glutamine + H+ + NADPH | cytosol | - | (g.31085.CDS.2627 or g.31085.CDS.3489) and (g.31085.CDS.3625 or g.31085.CDS.1758 or g.31085.CDS.3987) | -

Genes: g.31085.CDS.1492, g.31085.CDS.3734, g.31085.CDS.3095, g.31085.CDS.1646, g.31085.CDS.2545, g.31085.CDS.1571, g.31085.CDS.1463, g.31085.CDS.1832, g.31085.CDS.2627, g.31085.CDS.3489, g.31085.CDS.3625, g.31085.CDS.1758, g.31085.CDS.3987, g.31085.CDS.1530, g.31085.CDS.3903